Lactobacillus paracasei subsp. paracasei Lpp126 (Tjmoutinho/Lactobacillus): Purine metabolism
Organism: Lacticaseibacillus paracasei subsp. paracasei Lpp126
48 reactions and 36 genes.
The model file names no subsystems; reactions are grouped by the subsystem or pathway that their identifiers have in BiGG, VMH, KEGG or MetaCyc, so a group may be only a fragment of its pathway.

1. ATP phosphohydrolase (protein-secreting) (rxn00062_c), EC 3.6.1.15, 3.6.1.3, 3.6.1.5
   H2O + ATP => ADP + Phosphate + H+  (cytosol)
   Genes: 1256206_._3_._peg_._1057 or 1256206_._3_._peg_._1505 or 1256206_._3_._peg_._2161

2. guanosine-3',5'-bis(diphosphate) 3'-diphosphohydrolase (rxn00242_c), EC 3.1.7.2
   H2O + Guanosine 3',5'-bis(diphosphate) => PPi + GDP  (cytosol)
   Genes: 1256206_._3_._peg_._1538

3. ATP:AMP phosphotransferase (rxn00097_c), EC 2.7.4.3
   ATP + AMP + H+ <=> 2 ADP  (cytosol)
   Genes: 1256206_._3_._peg_._207

4. 2'-Deoxyguanosine 5'-triphosphate:oxydized-thioredoxin 2'-oxidoreductase (rxn05234_c), EC 1.17.4.2
   GTP + trdrd => H2O + dGTP + trdox  (cytosol)
   Genes: 1256206_._3_._peg_._199

5. ATP:dGDP phosphotransferase (rxn01353_c), EC 2.7.4.6
   ATP + dGDP <=> ADP + dGTP  (cytosol)
   Genes: 1256206_._3_._peg_._1484

6. rxn04457 (rxn04457_c)
   5-Hydroxy-2-oxo-4-ureido-2,5-dihydro-1H-imidazole-5-carboxylate => CO2 + (R)-Allantoin  (cytosol)

7. ATP:deoxyguanosine 5'-phosphotransferase (rxn01444_c), EC 2.7.1.113
   ATP + Deoxyguanosine <=> ADP + H+ + dGMP  (cytosol)
   Genes: (1256206_._3_._peg_._2855 and 1256206_._3_._peg_._2855) or 1256206_._3_._peg_._2855

8. 5-phosphoribosylamine:diphosphate phospho-alpha-D-ribosyltransferase (glutamate-amidating) (rxn00790_c), EC 2.4.2.14
   H2O + L-Glutamine + PRPP => PPi + L-Glutamate + H+ + 5-Phosphoribosylamine  (cytosol)
   Genes: 1256206_._3_._peg_._389 or 1256206_._3_._peg_._2703

9. 5-Phospho-D-ribosylamine:glycine ligase (ADP-forming) (rxn02895_c), EC 6.3.4.13
   ATP + Glycine + 5-Phosphoribosylamine => ADP + Phosphate + H+ + GAR  (cytosol)
   Genes: 1256206_._3_._peg_._603

10. 10-Formyltetrahydrofolate:5'-phosphoribosylglycinamide formyltransferase (rxn03004_c), EC 2.1.2.2
   10-Formyltetrahydrofolate + GAR <=> H+ + Tetrahydrofolate + N-Formyl-GAR  (cytosol)
   Genes: 1256206_._3_._peg_._2721 or 1256206_._3_._peg_._2721

11. 10-Formyltetrahydrofolate:5'-phosphoribosyl-5-amino-4-imidazolecarboxamide formyltransferase (rxn03137_c), EC 2.1.2.3
   10-Formyltetrahydrofolate + AICAR <=> Tetrahydrofolate + FAICAR  (cytosol)
   Genes: 1256206_._3_._peg_._1310 and 1256206_._3_._peg_._1310

12. IMP 1,2-hydrolase (decyclizing) (rxn00832_c), EC 2.1.2.3, 3.5.4.10
   H2O + IMP <=> FAICAR  (cytosol)
   Genes: 1256206_._3_._peg_._1310 and 1256206_._3_._peg_._1310

13. 5'-Phosphoribosylformylglycinamide:L-glutamine amido-ligase (ADP-forming) (rxn03084_c), EC 6.3.5.3
   H2O + ATP + L-Glutamine + N-Formyl-GAR => ADP + Phosphate + L-Glutamate + H+ + 5'-Phosphoribosylformylglycinamidine  (cytosol)
   Genes: (1256206_._3_._peg_._387 or 1256206_._3_._peg_._388) and 1256206_._3_._peg_._185 and 1256206_._3_._peg_._747

14. ATP:GDP phosphotransferase (rxn00237_c), EC 2.7.4.6
   ATP + GDP <=> ADP + GTP  (cytosol)
   Genes: 1256206_._3_._peg_._1484

15. guanosine:phosphate alpha-D-ribosyltransferase (rxn01548_c), EC 2.4.2.1, 2.4.2.15
   Phosphate + Guanosine <=> Guanine + Ribose 1-phosphate  (cytosol)
   Genes: 1256206_._3_._peg_._759

16. GMP:diphosphate 5-phospho-alpha-D-ribosyltransferase (rxn00915_c), EC 2.4.2.22, 2.4.2.7, 2.4.2.8
   PRPP + Guanine => PPi + H+ + GMP  (cytosol)
   Genes: 1256206_._3_._peg_._137

17. inosine-5'-phosphate:NADP+ oxidoreductase (aminating) (rxn00837_c), EC 1.6.6.8, 1.7.1.7
   NADPH + 2 H+ + GMP => NADP + NH3 + IMP  (cytosol)
   Genes: 1256206_._3_._peg_._1884

18. IMP:L-aspartate ligase (GDP-forming) (rxn00838_c), EC 6.3.4.4
   GTP + L-Aspartate + IMP => Phosphate + GDP + 2 H+ + Adenylosuccinate  (cytosol)
   Genes: 1256206_._3_._peg_._2089

19. N6-(1,2-dicarboxyethyl)AMP AMP-lyase (fumarate-forming) (rxn00800_c), EC 4.3.2.2
   Adenylosuccinate <=> AMP + Fumarate  (cytosol)
   Genes: 1256206_._3_._peg_._2816 or 1256206_._3_._peg_._2816

20. 1-(5'-Phosphoribosyl)-5-amino-4-(N-succinocarboxamide)-imidazole AMP-lyase (rxn03136_c), EC 4.3.2.2
   SAICAR <=> H+ + Fumarate + AICAR  (cytosol)
   Genes: 1256206_._3_._peg_._2816 or 1256206_._3_._peg_._2816

21. ATP:GMP phosphotransferase (rxn00239_c), EC 2.7.4.8
   ATP + H+ + GMP => ADP + GDP  (cytosol)

22. Deoxyguanosine:orthophosphate ribosyltransferase (rxn01446_c), EC 2.4.2.1, 2.4.2.4
   Phosphate + Deoxyguanosine <=> Guanine + deoxyribose-1-phosphate  (cytosol)
   Genes: 1256206_._3_._peg_._759

23. Guanine aminohydrolase (rxn01225_c), EC 3.5.4.3
   H2O + H+ + Guanine => NH3 + XAN  (cytosol)
   Genes: 1256206_._3_._peg_._2259 or 1256206_._3_._peg_._1407

24. XMP:pyrophosphate phosphoribosyltransferase (rxn01544_c), EC 2.4.2.22, 2.4.2.8
   PRPP + XAN => PPi + H+ + XMP  (cytosol)
   Genes: 1256206_._3_._peg_._137 or 1256206_._3_._peg_._2582

25. Xanthosine:orthophosphate ribosyltransferase (rxn01649_c), EC 2.4.2.-, 2.4.2.1
   Phosphate + Xanthosine <=> XAN + Ribose 1-phosphate  (cytosol)
   Genes: 1256206_._3_._peg_._759

26. inosine:phosphate alpha-D-ribosyltransferase (rxn01358_c), EC 2.4.2.1, 2.4.2.15
   Phosphate + Inosine <=> HYXN + Ribose 1-phosphate  (cytosol)
   Genes: 1256206_._3_._peg_._759

27. IMP:diphosphate phospho-D-ribosyltransferase (rxn00836_c), EC 2.4.2.8
   PRPP + HYXN => PPi + H+ + IMP  (cytosol)
   Genes: 1256206_._3_._peg_._137

28. Deoxyinosine:orthophosphate ribosyltransferase (rxn01985_c), EC 2.4.2.1, 2.4.2.4
   Phosphate + Deoxyinosine <=> HYXN + deoxyribose-1-phosphate  (cytosol)
   Genes: 1256206_._3_._peg_._759

29. Deoxyadenosine:orthophosphate ribosyltransferase (rxn01859_c), EC 2.4.2.1
   Phosphate + Deoxyadenosine <=> Adenine + deoxyribose-1-phosphate  (cytosol)
   Genes: 1256206_._3_._peg_._759

30. AMP:diphosphate phospho-D-ribosyltransferase (rxn00139_c), EC 2.4.2.7, 2.4.2.8
   PRPP + Adenine => PPi + AMP + H+  (cytosol)
   Genes: 1256206_._3_._peg_._2066

31. Adenosine:phosphate alpha-D-ribosyltransferase (rxn01138_c), EC 2.4.2.1
   Phosphate + Adenosine <=> Adenine + Ribose 1-phosphate  (cytosol)
   Genes: 1256206_._3_._peg_._759

32. urate-3-ribonucleoside:phosphate D-ribosyltransferase (rxn06205_c), EC 2.4.2.16
   Phosphate + Urate-3-ribonucleoside <=> Urate + Ribose 1-phosphate  (cytosol)
   Genes: 1256206_._3_._peg_._1309

33. 1-(5-Phosphoribosyl)-5-amino-4-carboxyimidazole:L-aspartate ligase (ADP-forming) (rxn03147_c), EC 6.3.2.6
   ATP + L-Aspartate + 5'-Phosphoribosyl-4-carboxy-5-aminoimidazole => ADP + Phosphate + H+ + SAICAR  (cytosol)
   Genes: 1256206_._3_._peg_._746

34. ATP:IDP phosphotransferase (rxn00515_c), EC 2.7.4.6
   ATP + IDP <=> ADP + ITP  (cytosol)
   Genes: 1256206_._3_._peg_._1484

35. ADPribose ribophosphohydrolase (rxn00775_c), EC 3.6.1.-, 3.6.1.13, 3.6.1.21
   H2O + ADPribose => AMP + 2 H+ + ribose-5-phosphate  (cytosol)
   Genes: 1256206_._3_._peg_._89 or 1256206_._3_._peg_._984

36. ATP:deoxyadenosine 5'-phosphotransferase (rxn01508_c), EC 2.7.1.76
   ATP + Deoxyadenosine <=> ADP + H+ + dAMP  (cytosol)
   Genes: 1256206_._3_._peg_._2855 and 1256206_._3_._peg_._2855

37. ATP:dAMP phosphotransferase (rxn01127_c), EC 2.7.4.11, 2.7.4.3
   ATP + H+ + dAMP <=> ADP + dADP  (cytosol)
   Genes: 1256206_._3_._peg_._207

38. ATP:dADP phosphotransferase (rxn00839_c), EC 2.7.4.6
   ATP + dADP <=> ADP + dATP  (cytosol)
   Genes: 1256206_._3_._peg_._1484

39. 2'-Deoxyadenosine 5'-diphosphate:oxidized-thioredoxin 2'-oxidoreductase (rxn05231_c), EC 1.17.4.1
   ADP + trdrd => H2O + dADP + trdox  (cytosol)
   Genes: (1256206_._3_._peg_._1608 or 1256206_._3_._peg_._2371) and 1256206_._3_._peg_._1077

40. ATP:GTP 3'-diphosphotransferase (rxn00303_c), EC 2.7.6.5
   ATP + GTP <=> AMP + 2 H+ + Guanosine 5'-triphosphate,3'-diphosphate  (cytosol)
   Genes: 1256206_._3_._peg_._1538 or 1256206_._3_._peg_._1102

41. 2',3'-Cyclic AMP 3'-nucleotidohydrolase (rxn02521_c), EC 3.1.4.16
   H2O + 2',3'-Cyclic AMP => H+ + 3'-AMP  (cytosol)
   Genes: 1256206_._3_._peg_._1849

42. 2',3'-Cyclic GMP 3'-nucleotidohydrolase (rxn03483_c), EC 3.1.4.16
   H2O + 2',3'-Cyclic GMP => H+ + Gp  (cytosol)
   Genes: 1256206_._3_._peg_._1849

43. ATP:adenosine 5'-phosphotransferase (rxn00134_c), EC 2.7.1.20, 2.7.1.74
   ATP + Adenosine <=> ADP + AMP + H+  (cytosol)
   Genes: 1256206_._3_._peg_._1903

44. 2'-Deoxyguanosine 5'-diphosphate:oxidized-thioredoxin 2'-oxidoreductase (rxn05233_c), EC 1.17.4.1
   GDP + trdrd => H2O + dGDP + trdox  (cytosol)
   Genes: (1256206_._3_._peg_._1608 or 1256206_._3_._peg_._2371) and 1256206_._3_._peg_._1077

45. Deoxyadenosine aminohydrolase (rxn01858_c), EC 3.5.4.4
   H2O + H+ + Deoxyadenosine => NH3 + Deoxyinosine  (cytosol)
   Genes: 1256206_._3_._peg_._1407

46. Adenosine aminohydrolase (rxn01137_c), EC 3.5.4.4
   H2O + H+ + Adenosine => NH3 + Inosine  (cytosol)
   Genes: 1256206_._3_._peg_._1407

47. 2'-Deoxyadenosine 5'-triphosphate:oxydized-thioredoxin 2'-oxidoreductase (rxn05232_c), EC 1.17.4.2
   ATP + trdrd => H2O + dATP + trdox  (cytosol)
   Genes: 1256206_._3_._peg_._199

48. dGTP triphosphohydrolase (rxn01352_c), EC 3.1.5.1
   Deoxyguanosine + Triphosphate => H2O + dGTP  (cytosol)